638302.3 (emmamglass/ProbioticsAndWomensHealth): Biotin metabolism
Organism: Centipeda flueggei ATCC 43531
5 reactions and 6 genes.
The model file names no subsystems; reactions are grouped by the subsystem or pathway that their identifiers have in BiGG, VMH, KEGG or MetaCyc, so a group may be only a fragment of its pathway.
Gene identifiers with a prefix, such as selo:AXE86_01650, appear to be sequence matches in KEGG and can belong to other species.

reaction | equation | compartment | EC | gene rule | PMID
Biotin:CoA ligase (AMP-forming) | BIOT + ATP → Biotinyl-5-AMP + PPi | cytosol | 6.2.1.11, 6.3.4.10, 6.3.4.11 | selo:AXE86_01650 or wci:WS105_0555 | -
Biotinyl-5'-AMP:apo-[carboxylase] ligase (AMP-forming) | Apo-[carboxylase] + Biotinyl-5-AMP ⇌ Holo-[carboxylase] + AMP + 2 H+ | cytosol | 6.3.4.10, 6.3.4.11, 6.3.4.15 | selo:AXE86_01650 or wci:WS105_0555 | -
7,8-diaminonanoate transaminase | 8-Amino-7-oxononanoate + S-Adenosyl-L-methionine ⇌ 7-8-Diaminononanoate + S-Adenosyl-4-methylthio-2-oxobutanoate | cytosol | 2.6.1.62 | selo:AXE86_07000 or sele:ADJ74_03170 | -
7,8-Diaminononanoate:carbon-dioxide cyclo-ligase | ATP + CO2 + 7-8-Diaminononanoate → Dethiobiotin + ADP + Phosphate + 3 H+ | cytosol | 6.3.3.3 | sele:ADJ74_03180 | -
S-Adenosyl-L-Methionine:Malonyl-Coa O-Methyltransferase | S-Adenosyl-L-methionine + Malonyl-CoA ⇌ Malonyl-CoA methyl ester + S-Adenosyl-homocysteine | cytosol | 2.1.1.197 | alr:DS731_08155 | -